2702.484 (emmamglass/bacterialvaginosis_interactions): Taurine and hypotaurine metabolism
Organism: Gardnerella vaginalis
3 reactions and 2 genes.
The model file names no subsystems; reactions are grouped by the subsystem or pathway that their identifiers have in BiGG, VMH, KEGG or MetaCyc, so a group may be only a fragment of its pathway.
Gene identifiers with a prefix, such as gva:HMPREF0424_0623, appear to be sequence matches in KEGG and can belong to other species.

1. Acetate Kinase (Ec:2.7.2.1), EC 2.7.2.15
   ATP + Acetate <=> Acetylphosphate + ADP  (cytosol)
   Genes: gva:HMPREF0424_0623

2. Acetyl-Coa:Phosphate Acetyltransferase, EC 2.3.1.8
   Phosphate + Acetyl-CoA <=> CoA + Acetylphosphate  (cytosol)
   Genes: gva:HMPREF0424_0624

3. Cysteamine:oxygen oxidoreductase, EC 1.13.11.19
   Cysteamine + O2 <=> H+ + Hypotaurine  (cytosol)